Chloroalkane and chloroalkene degradation - Xanthomonas euvesicatoria pv. vesicatoria
KEGG pathway xcv00625
Organism: Xanthomonas euvesicatoria pv. vesicatoria (Prokaryotes > Bacteria > other Gammaproteobacteria > Xanthomonas)
Projected from a reference pathway through KEGG orthologs, so not all of it need apply to this organism.
Class: Metabolism > Xenobiotics biodegradation and metabolism

Reactions:
Chloroacetaldehyde => Chloroacetic acid. Chloroacetaldehyde + NAD+ + H2O <=> Chloroacetic acid + NADH + H+ (R05286, EC 1.2.1.3). Catalysed by aldehyde dehydrogenase (NAD+): XCV0917, XCV4345.
trans-3-Chloro-2-propene-1-ol => trans-3-Chloroallyl aldehyde. trans-3-Chloro-2-propene-1-ol + NAD+ <=> trans-3-Chloroallyl aldehyde + NADH + H+ (R05233, EC 1.1.1.1). Catalysed by alcohol dehydrogenase: XCV2333; S-(hydroxymethyl)glutathione dehydrogenase / alcohol dehydrogenase: XCV0788, XCV0713.
trans-3-Chloroallyl aldehyde => trans-3-Chloroacrylic acid. trans-3-Chloroallyl aldehyde + H2O <=> trans-3-Chloroacrylic acid + 2 H+ (R05237, EC 1.2.1.3). Catalysed by aldehyde dehydrogenase (NAD+): XCV0917, XCV4345.
cis-3-Chloro-2-propene-1-ol => cis-3-Chloroallyl aldehyde. cis-3-Chloro-2-propene-1-ol + NAD+ <=> cis-3-Chloroallyl aldehyde + NADH + H+ (R05234, EC 1.1.1.1). Catalysed by alcohol dehydrogenase: XCV2333; S-(hydroxymethyl)glutathione dehydrogenase / alcohol dehydrogenase: XCV0788, XCV0713.
cis-3-Chloroallyl aldehyde => cis-3-Chloroacrylic acid. cis-3-Chloroallyl aldehyde + H2O <=> cis-3-Chloroacrylic acid + 2 H+ (R05238, EC 1.2.1.3). Catalysed by aldehyde dehydrogenase (NAD+): XCV0917, XCV4345.
